# Butanoate metabolism - Brucella suis bv. 2 PT09172
KEGG pathway bsuv00650
Organism: Brucella suis bv. 2 PT09172 (Prokaryotes > Bacteria > Alphaproteobacteria > Brucella)
Projected from a reference pathway through KEGG orthologs, so not all of it need apply to this organism.
Class: Metabolism > Carbohydrate metabolism

[GABA (gamma-Aminobutyrate) shunt (module M00027, complete in this genome)]
1) L-Glutamate => 4-Aminobutanoate. L-Glutamate <=> 4-Aminobutanoate + CO2 (R00261, EC 4.1.1.15). Catalysed by glutamate decarboxylase: BSPT2_II0297.
2) 4-Aminobutanoate <=> Succinate semialdehyde. 4-Aminobutanoate + Pyruvate <=> Succinate semialdehyde + L-Alanine (R10178, EC 2.6.1.96). Catalysed by 4-aminobutyrate---pyruvate transaminase: BSPT2_I0192.
3) Succinate semialdehyde => Succinate. Succinate semialdehyde + NAD+ + H2O <=> Succinate + NADH + H+ (R00713, EC 1.2.1.16). Catalysed by succinate-semialdehyde dehydrogenase / glutarate-semialdehyde dehydrogenase: BSPT2_II0354, BSPT2_II1030, BSPT2_II1082. Alternatively: Succinate semialdehyde + NADP+ + H2O <=> Succinate + NADPH + H+ (R00714, EC 1.2.1.16, 1.2.1.79). Catalysed by succinate-semialdehyde dehydrogenase / glutarate-semialdehyde dehydrogenase: BSPT2_II0354, BSPT2_II1030, BSPT2_II1082.

[Ketone body biosynthesis, acetyl-CoA => acetoacetate/3-hydroxybutyrate/acetone (module M00088, partly present)]
1) Acetyl-CoA <=> Acetoacetyl-CoA. 2 Acetyl-CoA <=> CoA + Acetoacetyl-CoA (R00238, EC 2.3.1.9). Catalysed by acetyl-CoA C-acetyltransferase: BSPT2_II0407, BSPT2_II0735, phbA-1 (BSPT2_II1206).
2) Acetoacetyl-CoA + Acetyl-CoA => (S)-3-Hydroxy-3-methylglutaryl-CoA. Reaction R01978. No gene is listed for this step.
3) (S)-3-Hydroxy-3-methylglutaryl-CoA => Acetoacetate + Acetyl-CoA. (S)-3-Hydroxy-3-methylglutaryl-CoA <=> Acetyl-CoA + Acetoacetate (R01360, EC 4.1.3.4). Catalysed by hydroxymethylglutaryl-CoA lyase: BSPT2_I0009.
4) Acetoacetate <=> (R)-3-Hydroxybutanoate. (R)-3-Hydroxybutanoate + NAD+ <=> Acetoacetate + NADH + H+ (R01361, EC 1.1.1.30). Catalysed by 3-hydroxybutyrate dehydrogenase: BSPT2_II1213.
5) From the product of step 3: Acetoacetate => Acetone. Reaction R01366. No gene is listed for this step.

[Further reactions]
Acetoacetate => Acetoacetyl-CoA. ATP + Acetoacetate + CoA <=> AMP + Diphosphate + Acetoacetyl-CoA (R01357, EC 6.2.1.16). Catalysed by acetoacetyl-CoA synthetase: BSPT2_I0014, BSPT2_I0015.
Succinate <=> Fumarate. Quinone + Succinate <=> Hydroquinone + Fumarate (R02164, EC 1.3.5.1). Catalysed by succinate dehydrogenase flavoprotein subunit: sdhA (BSPT2_I1703); succinate dehydrogenase iron-sulfur subunit: BSPT2_I1702; succinate dehydrogenase cytochrome b subunit: BSPT2_I1705; succinate dehydrogenase membrane anchor subunit: sdhD (BSPT2_I1704).
Pyruvate => (S)-2-Acetolactate. (S)-2-Acetolactate + CO2 <=> 2 Pyruvate (R00226, EC 2.2.1.6). Catalysed by acetolactate synthase I/II/III large subunit: BSPT2_II0892, ilvB (BSPT2_I1404); acetolactate synthase I/III small subunit: BSPT2_I1403.
Butanoyl-CoA => Crotonoyl-CoA. Butanoyl-CoA + FAD <=> FADH2 + Crotonoyl-CoA (R01175, EC 1.3.8.1). Catalysed by butyryl-CoA dehydrogenase: BSPT2_II0406.
Crotonoyl-CoA <=> (S)-3-Hydroxybutanoyl-CoA. (S)-3-Hydroxybutanoyl-CoA <=> Crotonoyl-CoA + H2O (R03026, EC 4.2.1.150, 4.2.1.17). Catalysed by enoyl-CoA hydratase: BSPT2_I1985, BSPT2_II0184, BSPT2_II1042; short-chain-enoyl-CoA hydratase: BSPT2_I1846; 3-hydroxyacyl-CoA dehydrogenase / enoyl-CoA hydratase / 3-hydroxybutyryl-CoA epimerase: BSPT2_II0734.
(S)-3-Hydroxybutanoyl-CoA <=> Acetoacetyl-CoA. (S)-3-Hydroxybutanoyl-CoA + NAD+ <=> Acetoacetyl-CoA + NADH + H+ (R01975, EC 1.1.1.35). Catalysed by 3-hydroxyacyl-CoA dehydrogenase / enoyl-CoA hydratase / 3-hydroxybutyryl-CoA epimerase: BSPT2_II0734.
(S)-3-Hydroxybutanoyl-CoA <=> Acetoacetyl-CoA. (S)-3-Hydroxybutanoyl-CoA + NADP+ <=> Acetoacetyl-CoA + NADPH + H+ (R01976, EC 1.1.1.157). Catalysed by 3-hydroxybutyryl-CoA dehydrogenase: hbd (BSPT2_I1770), BSPT2_II0185, BSPT2_II1041.
(S)-3-Hydroxybutanoyl-CoA <=> (R)-3-Hydroxybutanoyl-CoA (R03276, EC 5.1.2.3). Catalysed by 3-hydroxyacyl-CoA dehydrogenase / enoyl-CoA hydratase / 3-hydroxybutyryl-CoA epimerase: BSPT2_II0734.
Succinyl-CoA <=> Succinate. Succinyl-CoA + Acetate <=> Acetyl-CoA + Succinate (R10343, EC 2.8.3.18). Catalysed by succinyl-CoA:acetate CoA-transferase: BSPT2_I0642.

[Modules complete in this genome]
GABA (gamma-Aminobutyrate) shunt (M00027)
